# Cardiolipin Biosynthesis CL(18:0/16:1(9Z)/18:0/20:4(5Z,8Z,11Z,14Z)) (SMP0069430, PW070443)

Organism: Mus musculus
Category: Metabolite Pathway / Metabolic
Propagated by homology from SMP0027981

## Summary
Cardiolipin (CL) is an important component of the inner mitochondrial membrane where it constitutes about 20% of the total lipid composition. It is essential for the optimal function of numerous enzymes that are involved in mitochondrial energy metabolism (Wikipedia). Cardiolipin biosynthesis occurs mainly in the mitochondria, but there also exists an alternative synthesis route for CDP-diacylglycerol that takes place in the endoplasmic reticulum. This second route may supplement this pathway. All membrane-localized enzymes are coloured dark green in the image. First, dihydroxyacetone phosphate (or glycerone phosphate) from glycolysis is used by the cytosolic enzyme glycerol-3-phosphate dehydrogenase [NAD(+)] to synthesize sn-glycerol 3-phosphate. Second, the mitochondrial outer membrane enzyme glycerol-3-phosphate acyltransferase esterifies an acyl-group to the sn-1 position of sn-glycerol 3-phosphate to form 1-acyl-sn-glycerol 3-phosphate (lysophosphatidic acid or LPA). Third, the enzyme 1-acyl-sn-glycerol-3-phosphate acyltransferase converts LPA into phosphatidic acid (PA or 1,2-diacyl-sn-glycerol 3-phosphate) by esterifying an acyl-group to the sn-2 position of the glycerol backbone. PA is then transferred to the inner mitochondrial membrane to continue cardiolipin synthesis. Fourth, magnesium-dependent phosphatidate cytidylyltransferase catalyzes the conversion of PA into CDP-diacylglycerol. Fifth, CDP-diacylglycerol--glycerol-3-phosphate 3-phosphatidyltransferase synthesizes phosphatidylglycerophosphate (PGP). Sixth, phosphatidylglycerophosphatase and protein-tyrosine phosphatase dephosphorylates PGP to form phosphatidylglycerol (PG). Last, cardiolipin synthase catalyzes the synthesis of cardiolipin by transferring a phosphatidyl group from a second CDP-diacylglycerol to PG. It requires a divalent metal cation cofactor.

## Proteins
Glycerol-3-phosphate acyltransferase 1, mitochondrial (Gpam, Q61586); Phosphatidylglycerophosphatase and protein-tyrosine phosphatase 1 (Ptpmt1, Q66GT5); CDP-diacylglycerol--glycerol-3-phosphate 3-phosphatidyltransferase, mitochondrial (Pgs1, Q8BHF7); Phosphatidate cytidylyltransferase 2 (Cds2, Q99L43); 1-acyl-sn-glycerol-3-phosphate acyltransferase epsilon (Agpat5, Q9D1E8); Cardiolipin synthase (CMP-forming) (Crls1, Q80ZM8); Glycerol-3-phosphate dehydrogenase [NAD(+)], cytoplasmic (Gpd1, P13707)

## Metabolites
CDP-DG(18:0/16:1(9Z)); CDP-DG(18:0/20:4(5Z,8Z,11Z,14Z)); CL(18:0/16:1(9Z)/18:0/20:4(5Z,8Z,11Z,14Z)); Coenzyme A; Cytidine monophosphate; Cytidine triphosphate; Dihydroxyacetone phosphate; Glycerol 3-phosphate; Hydrogen Ion; LPA(18:0/0:0); NAD; NADH; PA(18:0/16:1(9Z)); PG(18:0/16:1(9Z)); PGP(18:0/16:1(9Z)); Palmitoleyl-CoA; Phosphate; Pyrophosphate; Stearoyl-CoA; Water

## Steps
1. NADH + Dihydroxyacetone phosphate + Hydrogen Ion => NAD + Glycerol 3-phosphate; catalysed by Glycerol-3-phosphate dehydrogenase [NAD(+)], cytoplasmic (Gpd1)
2. Stearoyl-CoA + Glycerol 3-phosphate => Coenzyme A + LPA(18:0/0:0); catalysed by Glycerol-3-phosphate acyltransferase 1, mitochondrial (Gpam)
3. LPA(18:0/0:0) + Palmitoleyl-CoA => Coenzyme A + PA(18:0/16:1(9Z)); catalysed by 1-acyl-sn-glycerol-3-phosphate acyltransferase epsilon (Agpat5)
4. Transport: PA(18:0/16:1(9Z)) [Mitochondrial Outer Membrane] => PA(18:0/16:1(9Z)) [Mitochondrial Inner Membrane]
5. Cytidine triphosphate + PA(18:0/16:1(9Z)) => Pyrophosphate + CDP-DG(18:0/16:1(9Z)); catalysed by Phosphatidate cytidylyltransferase 2 (Cds2); EC 2.7.7.41
6. CDP-DG(18:0/16:1(9Z)) + Glycerol 3-phosphate => Cytidine monophosphate + PGP(18:0/16:1(9Z)); catalysed by CDP-diacylglycerol--glycerol-3-phosphate 3-phosphatidyltransferase, mitochondrial (Pgs1); EC 2.7.8.5
7. Water + PGP(18:0/16:1(9Z)) => PG(18:0/16:1(9Z)) + Phosphate; catalysed by Phosphatidylglycerophosphatase and protein-tyrosine phosphatase 1 (Ptpmt1)
8. CDP-DG(18:0/20:4(5Z,8Z,11Z,14Z)) + PG(18:0/16:1(9Z)) => Cytidine monophosphate + CL(18:0/16:1(9Z)/18:0/20:4(5Z,8Z,11Z,14Z)); catalysed by Cardiolipin synthase (CMP-forming) (Crls1)

## Linked pathways
Glycolysis via Dihydroxyacetone phosphate

## References
PMID 22409430